A KEGG organism pathway
Organism: Thermomonas carbonis (Prokaryotes > Bacteria > other Gammaproteobacteria > Thermomonas)
The steps and any description are KEGG's general ones. This genome's genes are matched to them by orthology.

Reactions
* Nitrite => Nitric oxide. Nitric oxide + H2O + Ferricytochrome c <=> Nitrite + Ferrocytochrome c + H+ (R00783, EC 1.7.2.1). Catalysed by nitrite reductase (NO-forming): nirK (H9L16_00040).
* Nitrite => Nitric oxide. Nitric oxide + H2O + Oxidized azurin <=> Nitrite + Reduced azurin + H+ (R00785, EC 1.7.2.1). Catalysed by nitrite reductase (NO-forming): nirK.
* Nitric oxide => Nitrous oxide. 2 Nitric oxide + 2 Ferrocytochrome c + 2 H+ <=> Nitrous oxide + 2 Ferricytochrome c + H2O (R00294, EC 1.7.2.5). Catalysed by nitric oxide reductase subunit B: H9L16_00005.

Name of this pathway: Nitrogen cycle - Thermomonas carbonis
KEGG pathway tcn01310
Class: Pathway map
